Succinivibrio_dextrinosolvens (ChildrenGutMicrobialGEMs): Alanine, aspartate and glutamate metabolism
Organism: Succinivibrio dextrinosolvens
11 reactions.

1. N-(L-Argininosuccinate) arginie-lyase (rxn00802), EC 4.3.2.1
   L-Argininosuccinate <-> Fumarate + L-Arginine  (cytosol)

2. L-Aspartate ammonia-lyase (rxn00347), EC 3.5.1.38
   L-Aspartate <-> Fumarate + NH3  (cytosol)

3. L-Glutamate:ammonia ligase (ADP-forming) (rxn00187), EC 6.3.1.2
   ATP + L-Glutamate + NH3 -> H+ + ADP + Phosphate + L-Glutamine  (cytosol)

4. L-Glutamine:D-fructose-6-phosphate aminotransferase (hexose (rxn00555), EC 2.6.1.16
   D-fructose-6-phosphate + L-Glutamine <-> L-Glutamate + D-Glucosamine phosphate  (cytosol)

5. L-Aspartate:2-oxoglutarate aminotransferase (rxn00260), EC 2.6.1.1
   L-Aspartate + 2-Oxoglutarate <-> Oxaloacetate + L-Glutamate  (cytosol)

6. L-Glutamate:NADP+ oxidoreductase (transaminating) (rxn00085), EC 1.4.1.13
   NADP + 2 L-Glutamate <-> H+ + NADPH + 2-Oxoglutarate + L-Glutamine  (cytosol)

7. L-Glutamate:NADP+ oxidoreductase (deaminating) (rxn00184), EC 1.4.1.3
   H2O + NADP + L-Glutamate <-> H+ + NADPH + 2-Oxoglutarate + NH3  (cytosol)

8. L-Aspartic acid:oxygen oxidoreductase (deaminating) (rxn00262), EC 1.4.3.16
   H2O + L-Aspartate + O2 -> Oxaloacetate + NH3 + H2O2  (cytosol)

9. L-Citrulline:L-aspartate ligase (AMP-forming) (rxn01434), EC 6.3.4.5
   ATP + L-Aspartate + Citrulline <-> PPi + L-Argininosuccinate + AMP  (cytosol)

10. L-Aspartate:ammonia ligase (AMP-forming) (rxn00340), EC 6.3.1.1
   ATP + L-Aspartate + NH3 -> PPi + AMP + L-Asparagine  (cytosol)

11. L-Asparagine amidohydrolase (rxn00342), EC 3.5.1.1
   H2O + L-Asparagine -> L-Aspartate + NH3  (cytosol)